Organism: Saccharomyces cerevisiae S288C
Source: YMDB

Reactions of these enzymes among the pathway's metabolites
1. PA(14:1(11Z)/16:0) + Hydrogen Ion + Cytidine triphosphate => Pyrophosphate + CDP-DG(14:1(11Z)/16:0); enzyme: Phosphatidate cytidylyltransferase (CDS1), Phosphatidate cytidylyltransferase, mitochondrial (TAM41)
2. CDP-DG(14:1(11Z)/16:0) + Glycerol 3-phosphate => PGP(14:1(11Z)/16:0) + Hydrogen Ion + Cytidine monophosphate; enzyme: CDP-diacylglycerol--glycerol-3-phosphate 3-phosphatidyltransferase (PGS1)
3. PGP(14:1(11Z)/16:0) + Water => Phosphate + PG(14:1(11Z)/16:0); enzyme: Phosphatidylglycerophosphatase GEP4, mitochondrial (GEP4)
4. PG(14:1(11Z)/16:0) + CDP-DG(16:1(9Z)/24:0) => Cytidine monophosphate + Hydrogen Ion + CL(14:1(11Z)/16:0/16:1(9Z)/24:0); enzyme: Cardiolipin synthase (CRD1)
5. CL(14:1(11Z)/16:0/16:1(9Z)/24:0) => 1-MLCL(0:0/16:0/16:0/16:0); enzyme: Cld1p (N1P9W4)
6. 2-MLCL(16:0/16:0/16:0/0:0) => CL(14:1(11Z)/16:0/16:1(9Z)/24:0); enzyme: Taz1p (N1NWI7)

Proteins
Probable 1-acyl-sn-glycerol-3-phosphate acyltransferase (SLC1, YDL052C, P33333); Glycerol-3-phosphate O-acyltransferase 1 (GPT1, YBL011W, P32784); Glycerol-3-phosphate O-acyltransferase 2 (GPT2, YKR067W, P36148); Lysophospholipid acyltransferase (ALE1, YOR175C, Q08548); CDP-diacylglycerol--glycerol-3-phosphate 3-phosphatidyltransferase (PGS1, YCL004W, P25578); Phosphatidate cytidylyltransferase (CDS1, YBR029C, P38221); Cardiolipin synthase (CRD1, YDL142C, Q07560); Lipase 5 (TGL5, YOR081C, Q12043); Lipase 4 (TGL4, YKR089C, P36165); Phosphatidylglycerophosphatase GEP4, mitochondrial (GEP4, YHR100C, P38812); Taz1p (N1NWI7); Cld1p (N1P9W4); Mitochondrial distribution and morphology protein 35 (MDM35, YKL053C-A, O60200); Mitochondrial distribution and morphology protein 10 (MDM10, YAL010C, P18409); Maintenance of mitochondrial morphology protein 1 (MMM1, YLL006W, P41800); Mitochondrial distribution and morphology protein 34 (MDM34, YGL219C, P53083); Phosphatidate cytidylyltransferase, mitochondrial (TAM41, YGR046W, P53230); Protein UPS1, mitochondrial (UPS1, YLR193C, Q05776); Lysophosphatidic acid:oleoyl-CoA acyltransferase 1 (LOA1, YPR139C, Q06508); Mitochondrial distribution and morphology protein 12 (MDM12, YOL009C, Q92328)

Metabolites
Coenzyme A; Glycerol 3-phosphate; Pyrophosphate; LPA(16:0/0:0); Cytidine triphosphate; Palmityl-CoA; Dihydroxyacetone phosphate; Cytidine monophosphate; NADPH; NADP; hexadec-2-enoyl-CoA; palmitoyl-CoA; hydron; water; phosphate; PA(16:0/16:1(9Z)); CL(14:1(11Z)/16:0/16:1(9Z)/24:0); 1-MLCL(0:0/16:0/16:0/16:0); 2-MLCL(16:0/16:0/16:0/0:0); CDP-DG(14:1(11Z)/16:0); CDP-DG(16:1(9Z)/24:0); PA(14:1(11Z)/16:0); PGP(14:1(11Z)/16:0); PG(14:1(11Z)/16:0); Glycerone phosphate

Pathway: Cardiolipin Biosynthesis CL(14:1(11Z)/16:0/16:1(9Z)/24:0) (PW010009)